Folate metabolism in Campylobacter coli Z156
Subsystem of AGORA2 Campylobacter coli Z156, a genome-scale metabolic model of Campylobacter coli Z156, version 2.01. It holds 29 reactions and 24 genes.

1. 4-amino-4-deoxychorismate synthase, EC 2.6.1.85
   chorismate + L-glutamine → 4-amino-4-deoxychorismate + L-glutamate  (cytosol)
   Genes: CCO99_RS08310 or hisC
   MetaNetX MNXR30623

2. 4-aminobenzoate synthase, EC 4.1.3.38
   4-amino-4-deoxychorismate → 4-Aminobenzoate + H+ + Pyruvate  (cytosol)
   Genes: mltG
   MetaNetX MNXR467

3. dihydropteroate synthase, EC 2.5.1.15
   2-Amino-4-hydroxy-6-hydroxymethyl-7,8-dihydropteridine + 4-Aminobenzoate → Dihydropteroate + H2O  (cytosol)
   Genes: (WP_002846983.1 or CCO99_RS06700) or WP_002786415.1
   MetaNetX MNXR1587

4. dihydrofolate synthase, EC 6.3.2.12
   ATP + Dihydropteroate + L-glutamate → ADP + 7,8-Dihydrofolate + H+ + phosphate  (cytosol)
   Genes: 887313.3.1375_11_19.peg
   MetaNetX MNXR32670

5. dihydrofolate reductase, EC 1.5.1.3
   7,8-Dihydrofolate + NADP+ ⇌ Folate + NADPH  (cytosol)
   Genes: CCO99_RS06700
   MetaNetX MNXR2269

6. Dihydrofolate Reductase, EC 1.5.1.3
   7,8-Dihydrofolate + H+ + NADPH ⇌ NADP+ + 5,6,7,8-Tetrahydrofolate  (cytosol)
   Genes: 887313.3.413_16.peg
   Rhea 15012; KEGG R00939; MetaNetX MNXR97401

7. 5-Formyltetrahydrofolate:L-glutamate N-formiminotransferase
   5-formyltetrahydrofolate(2-) + L-glutamate ⇌ H+ + N-Formyl-L-glutamate + 5,6,7,8-Tetrahydrofolate  (cytosol)
   Genes: CCO99_RS05685 or fmt

8. TetrahydrofolateL-glutamate gamma-ligase (ADP-forming), EC 6.3.2.17
   ATP + L-glutamate + 5,6,7,8-Tetrahydrofolate → ADP + H+ + phosphate + Tetrahydrofolyl-[Glu](2)  (cytosol)
   Genes: 887313.3.1375_11_19.peg
   MetaNetX MNXR82872

9. Glutamate formiminotransferase (EC 2.1.2.5) @ Glutamate formyltransferase
   5-Formiminotetrahydrofolate + L-glutamate ⇌ N-Formimidoyl-L-glutamate + H+ + 5,6,7,8-Tetrahydrofolate  (cytosol)
   Genes: fmt or CCO99_RS05685
   MetaNetX MNXR32839

10. Glycine Cleavage System, EC 2.1.2.10
   Glycine + NAD+ + 5,6,7,8-Tetrahydrofolate → CO2 + 5,10-Methylenetetrahydrofolate + NADH + Ammonium  (cytosol)
   Genes: WP_002778539.1 or CCO99_RS06380
   MetaNetX MNXR83036

11. methylenetetrahydrofolate reductase NADPH2, EC 1.5.1.20
   5-Methyltetrahydrofolate + NADP+ ⇌ 2 H+ + 5,10-Methylenetetrahydrofolate + NADPH  (cytosol)
   Genes: CCO99_RS06935
   MetaNetX MNXR3645

12. Methylenetetrahydrofolate Dehydrogenase (NADP), EC 1.5.1.5
   5,10-Methylenetetrahydrofolate + NADP+ ⇌ 5,10-Methenyltetrahydrofolate + NADPH  (cytosol)
   Genes: CCO99_RS03365 and CCO99_RS03365
   Rhea 22815; KEGG R01220; MetaNetX MNXR101749

13. aminomethyltransferase
   5-formyltetrahydrofolate(2-) + H+ ⇌ H2O + 5,10-Methenyltetrahydrofolate  (cytosol)
   Genes: WP_002778539.1 or CCO99_RS06380
   MetaNetX MNXR2272

14. Methenyltetrahydrofolate Cyclohydrolase, EC 3.5.4.9
   H2O + 5,10-Methenyltetrahydrofolate ⇌ 10-Formyltetrahydrofolate + H+  (cytosol)
   Genes: CCO99_RS03365 and CCO99_RS03365
   Rhea 23703; KEGG R01655; MetaNetX MNXR101748

15. Folylpolyglutamate Synthetase (10Fthf), EC 6.3.2.17
   10-Formyltetrahydrofolate + ATP + 4 L-glutamate → 10-formyltetrahydrofolate-[Glu](5) + ADP + 3 H2O + H+ + phosphate  (cytosol)
   Genes: CCO99_RS01990 and CCO99_RS01990
   MetaNetX MNXR81305

16. formyltetrahydrofolate deformylase, EC 3.5.1.10
   10-Formyltetrahydrofolate + H2O → Formate + H+ + 5,6,7,8-Tetrahydrofolate  (cytosol)
   Genes: CCO99_RS01255 or WP_002785602.1
   MetaNetX MNXR2317

17. Formate:dihydrofolate ligase (ADP-forming)
   ATP + 7,8-Dihydrofolate + Formate ⇌ 10-Formyldihydrofolate + ADP + phosphate  (cytosol)
   Genes: queC

18. rxn03005
   N2-Formyl-N1-(5-phospho-D-ribosyl)glycinamide + 2 H+ + 5,6,7,8-Tetrahydrofolate ⇌ N1-(5-Phospho-D-ribosyl)glycinamide + H2O + 5,10-Methenyltetrahydrofolate  (cytosol)
   Genes: CCO99_RS06380 or WP_002778539.1

19. dihydropteroate synthase, EC 2.5.1.15
   2-Amino-4-hydroxy-6-hydroxymethyl-7,8-dihydropteridine diphosphate + 4-Aminobenzoate → Dihydropteroate + Diphosphate  (cytosol)
   Genes: 887313.3.413_16.peg
   MetaNetX MNXR69004

20. Meso-diaminopimelate D-dehydrogenase, EC 1.4.1.16
   meso-2,6-Diaminoheptanedioate + H2O + NADP+ ⇌ H+ + L-2-Amino-6-oxopimelate + NADPH + Ammonium  (cytosol)
   Genes: 887313.3.50.peg
   MetaNetX MNXR93769

21. Dihydroneopterin triphosphate pyrophosphatase, EC 3.6.1.-
   7,8-dihydroneopterin 3-triphosphate(4-) + H2O → Dihydroneopterin monophosphate + H+ + Diphosphate  (cytosol)
   MetaNetX MNXR1717

22. Dihydroneopterin monophosphate dephosphorylase, EC 3.6.1.-
   Dihydroneopterin monophosphate + H2O → Dihydroneopterin + phosphate  (cytosol)
   MetaNetX MNXR1716

23. dihydroneopterin aldolase, EC 4.1.2.25
   Dihydroneopterin → 2-Amino-4-hydroxy-6-hydroxymethyl-7,8-dihydropteridine + glycolaldehyde  (cytosol)
   Genes: 887313.3.1222_7.peg
   MetaNetX MNXR1567

24. 2-amino-4-hydroxy-6-hydroxymethyldihydropteridine diphosphokinase, EC 2.7.6.3
   2-Amino-4-hydroxy-6-hydroxymethyl-7,8-dihydropteridine + ATP → 2-Amino-4-hydroxy-6-hydroxymethyl-7,8-dihydropteridine diphosphate + AMP + H+  (cytosol)
   Genes: 887313.3.1050.peg
   MetaNetX MNXR55638

25. 5-Formethyltetrahydrofolate Cyclo-Ligase, EC 6.3.3.2
   5-formyltetrahydrofolate(2-) + ATP → ADP + 5,10-Methenyltetrahydrofolate + phosphate  (cytosol)
   Genes: FOC43_RS01605 or CCO99_RS06985
   Rhea 10491; KEGG R02301; MetaNetX MNXR99668

26. GTP 7, 8-8, 9-Dihydrolase, EC 3.5.4.16
   GTP + H2O → Formamidopyrimidine nucleoside triphosphate  (cytosol)
   Genes: CCO99_RS06345
   MetaNetX MNXR2834

27. Formamidopyrimidine Nucleoside Triphosphate 7, 8-8, 9-Dihydrolase, EC 3.5.4.16
   Formamidopyrimidine nucleoside triphosphate + H2O → 2,5-Diaminopyrimidine nucleoside triphosphate + Formate + H+  (cytosol)
   Genes: CCO99_RS06345
   MetaNetX MNXR85297

28. GTP 7, 8-8, 9-Dihydrolase, EC 3.5.4.16
   2,5-Diaminopyrimidine nucleoside triphosphate → 2,5-Diamino-6-(5-triphosphoryl-3,4-trihydroxy-2-oxopentyl)- amino-4-oxopyrimidine  (cytosol)
   Genes: CCO99_RS06345
   MetaNetX MNXR74388

29. 2-Amino-4-Hydroxy-6- (Erythro-1, 2, 3-Trihydroxypropyl) Dihydropteridine Triphosphate 7, 8-8, 9-Dihydrolase, EC 3.5.4.16
   7,8-dihydroneopterin 3-triphosphate(4-) + H2O → 2,5-Diamino-6-(5-triphosphoryl-3,4-trihydroxy-2-oxopentyl)- amino-4-oxopyrimidine  (cytosol)
   Genes: CCO99_RS06345
   MetaNetX MNXR74304

Genes: CCO99_RS05685, fmt, mltG, CCO99_RS08310, hisC, 887313.3.50.peg, CCO99_RS06700, 887313.3.413_16.peg, 887313.3.1375_11_19.peg, 887313.3.1222_7.peg, WP_002846983.1, WP_002786415.1, queC, WP_002778539.1, CCO99_RS06380, CCO99_RS01990, FOC43_RS01605, CCO99_RS06985, CCO99_RS01255, WP_002785602.1, 887313.3.1050.peg, CCO99_RS06935, CCO99_RS03365, CCO99_RS06345